modelseed (mishakula-group/BioEMMA_article): Lysine biosynthesis
Organism: an organism or community that the file does not name
12 reactions and 9 genes.
The model file names no subsystems; reactions are grouped by the subsystem or pathway that their identifiers have in BiGG, VMH, KEGG or MetaCyc, so a group may be only a fragment of its pathway.

- 2-Oxoglutarate + N-Succinyl-L-2,6-diaminopimelate ⇌ L-Glutamate + N-Succinyl-L-2-amino-6-oxopimelate in the cytosol. N-Succinyl-L-2,6-diaminoheptanedioate:2-oxoglutarate amino-transferase (EC 2.6.1.17), encoded by BJKHBEAE_02747.
- H2O + N-Succinyl-L-2,6-diaminopimelate ⇌ Succinate + LL-2,6-Diaminopimelate in the cytosol. N-Succinyl-LL-2,6-diaminoheptanedioate amidohydrolase (EC 3.5.1.18), encoded by BJKHBEAE_01235.
- LL-2,6-Diaminopimelate ⇌ meso-2,6-Diaminopimelate in the cytosol. LL-2,6-Diaminoheptanedioate 2-epimerase (EC 5.1.1.7), encoded by BJKHBEAE_03085.
- ATP + meso-2,6-Diaminopimelate + UDP-N-acetylmuramoyl-L-alanyl-D-glutamate → ADP + Phosphate + H+ + UDP-N-acetylmuramoyl-L-alanyl-D-gamma-glutamyl-meso-2-6-diaminopimelate in the cytosol. UDP-N-acetylmuramoyl-L-alanyl-D-glutamate:(L)-meso-2,6-diaminoheptanedioate gamma-ligase (ADP-forming) (EC 6.3.2.13), encoded by BJKHBEAE_01578.
- ATP + Ala-Ala + UDP-N-acetylmuramoyl-L-alanyl-D-gamma-glutamyl-meso-2-6-diaminopimelate → ADP + Phosphate + H+ + UDP-N-acetylmuramoyl-L-alanyl-D-glutamyl-6-carboxy-L-lysyl-D-alanyl- D-alanine in the cytosol. UDP-N-acetylmuramoyl-L-alanyl-D-glutamyl-meso-2,6-diaminoheptanedioate:D-alanyl-D-alanine ligase(ADP-forming) (EC 6.3.2.10, 6.3.2.15), encoded by BJKHBEAE_01579.
- H+ + meso-2,6-Diaminopimelate → CO2 + L-Lysine in the cytosol. meso-2,6-diaminoheptanedioate carboxy-lyase (L-lysine-forming) (EC 4.1.1.20), encoded by BJKHBEAE_00889.
- Pyruvate + L-Aspartate4-semialdehyde ⇌ H2O + H+ + (2S,4S)-4-Hydroxy-2,3,4,5-tetrahydrodipicolinate in the cytosol. L-aspartate-4-semialdehyde hydro-lyase [adding pyruvate and cyclizing; (2S,4S)-4-hydroxy-2,3,4,5-tetrahydrodipicolinate-forming] (EC 4.3.3.7), encoded by BJKHBEAE_01227.
- H2O + NADP + tetrahydrodipicolinate ⇌ NADPH + H+ + (2S,4S)-4-Hydroxy-2,3,4,5-tetrahydrodipicolinate in the cytosol. 2,3,4,5-tetrahydrodipicolinate:NADP+ 4-oxidoreductase, encoded by BJKHBEAE_01525.
- H2O + NAD + tetrahydrodipicolinate ⇌ NADH + H+ + (2S,4S)-4-Hydroxy-2,3,4,5-tetrahydrodipicolinate in the cytosol. 2,3,4,5-tetrahydrodipicolinate:NAD+ 4-oxidoreductase (EC 1.17.1.8), encoded by BJKHBEAE_01525.
- L-2-Amino-6-oxopimelate → H2O + H+ + tetrahydrodipicolinate in the cytosol. rxn03012 (EC 3.5.99.-), no gene assigned.
- H2O + Succinyl-CoA + tetrahydrodipicolinate → CoA + N-Succinyl-L-2-amino-6-oxopimelate in the cytosol. Succinyl-CoA:2,3,4,5-tetrahydropyridine-2,6-dicarboxylate N-succinyltransferase (EC 2.3.1.117), encoded by BJKHBEAE_01656.
- NADP + tetrahydrodipicolinate ⇌ NADPH + H+ + Dihydrodipicolinate in the cytosol. 2,3,4,5-Tetrahydrodipicolinate:NADP+ oxidoreductase (EC 1.3.1.26), encoded by BJKHBEAE_01525.

Genes: BJKHBEAE_03085, BJKHBEAE_01578, BJKHBEAE_00889, BJKHBEAE_02747, BJKHBEAE_01579, BJKHBEAE_01656, BJKHBEAE_01525, BJKHBEAE_01235, BJKHBEAE_01227